One subsystem of NP_bin_35_pep (JianfengLiu1/Biohydrogen_GEMs_iMeta), a genome-scale metabolic model of an organism or community that the file does not name: 3 reactions.
The model file names no subsystems; reactions are grouped by the subsystem or pathway that their identifiers have in BiGG, VMH, KEGG or MetaCyc, so a group may be only a fragment of its pathway.

1. Release of biotin across the basolatral membrane
   Biotin [cytosol] <-> Biotin [extracellular space]
   Rhea 28458, 28459; MetaNetX MNXR96333

2. HAMt
   Hydroxylamine [extracellular space] -> Hydroxylamine [cytosol]

3. IVALt
   Isovalerate [cytosol] -> Isovalerate [extracellular space]

Subsystem: Transport of unknown mechanism